# Cardiolipin Biosynthesis CL(8:0/16:0/i-22:0/i-24:0) (SMP0314346)

Organism: Mus musculus
Category: Metabolite Pathway / Metabolic

## Description
Cardiolipin (CL) is an important component of the inner mitochondrial membrane where it constitutes about 20% of the total lipid composition. It is essential for the optimal function of numerous enzymes that are involved in mitochondrial energy metabolism (Wikipedia). Cardiolipin biosynthesis occurs mainly in the mitochondria, but there also exists an alternative synthesis route for CDP-diacylglycerol that takes place in the endoplasmic reticulum. This second route may supplement this pathway. All membrane-localized enzymes are coloured dark green in the image. First, dihydroxyacetone phosphate (or glycerone phosphate) from glycolysis is used by the cytosolic enzyme glycerol-3-phosphate dehydrogenase [NAD(+)] to synthesize sn-glycerol 3-phosphate. Second, the mitochondrial outer membrane enzyme glycerol-3-phosphate acyltransferase esterifies an acyl-group to the sn-1 position of sn-glycerol 3-phosphate to form 1-acyl-sn-glycerol 3-phosphate (lysophosphatidic acid or LPA). Third, the enzyme 1-acyl-sn-glycerol-3-phosphate acyltransferase converts LPA into phosphatidic acid (PA or 1,2-diacyl-sn-glycerol 3-phosphate) by esterifying an acyl-group to the sn-2 position of the glycerol backbone. PA is then transferred to the inner mitochondrial membrane to continue cardiolipin synthesis. Fourth, magnesium-dependent phosphatidate cytidylyltransferase catalyzes the conversion of PA into CDP-diacylglycerol. Fifth, CDP-diacylglycerol--glycerol-3-phosphate 3-phosphatidyltransferase synthesizes phosphatidylglycerophosphate (PGP). Sixth, phosphatidylglycerophosphatase and protein-tyrosine phosphatase dephosphorylates PGP to form phosphatidylglycerol (PG). Last, cardiolipin synthase catalyzes the synthesis of cardiolipin by transferring a phosphatidyl group from a second CDP-diacylglycerol to PG. It requires a divalent metal cation cofactor.

## References
PMID 3027100, PMID 3755721, PMID 3015943, PMID 1721057, PMID 16682971, PMID 16141072